KDO2-Lipid A biosynthesis in Salmonella enterica subsp. enterica serovar Typhimurium str. LT2
Subsystem of Salmonella_typhimurium_LT2_SEED_model (yw595/SEED), a genome-scale metabolic model of Salmonella enterica subsp. enterica serovar Typhimurium str. LT2. It holds 15 reactions and 15 genes.

- UDP-N-acetylglucosamine + HMA -> UDP-3-O-(beta-hydroxymyristoyl)-N-acetylglucosamine + ACP in the cytosol. (R)-3-Hydroxytetradecanoly-[acyl-carrier-protein]:UDP-N-acetyl- (EC 2.3.1.129), encoded by peg.226.
- H2O + UDP-3-O-(beta-hydroxymyristoyl)-N-acetylglucosamine <-> Acetate + UDP-3-O-(beta-hydroxymyristoyl)-D-glucosamine in the cytosol. UDP-3-O-acetylglucosamine deacetylase (EC 3.5.1.-), encoded by peg.132.
- UDP-3-O-(beta-hydroxymyristoyl)-D-glucosamine + HMA -> H+ + UDP-2,3-bis(3-hydroxytetradecanoyl)glucosamine + ACP in the cytosol. UDP-3-O-(3-hydroxymyristoyl)glucosamine acyltransferase (EC 2.3.1.-), encoded by peg.224.
- UDP-2,3-bis(3-hydroxytetradecanoyl)glucosamine + Lipid X <-> UDP + Lipid A disaccharide in the cytosol. UDP-2,3-bis(3-hydroxytetradecanoyl)-beta-D-glucosamine:2,3-bis-(3- (EC 2.4.1.182), encoded by peg.227.
- ATP + Lipid A disaccharide <-> ADP + Lipid IV(A) in the cytosol. ATP:2,3,2',3'-tetrakis(3-hydroxytetradecanoyl)-D-glucosaminyl-beta- (EC 2.7.1.130), encoded by peg.950.
- CMP-KDO + Lipid IV(A) <-> CMP + KDO-lipid IV(A) in the cytosol. 3-deoxy-D-manno-octulosonic acid transferase (EC 2.-.-.-), encoded by peg.3600.
- CMP-KDO + KDO-lipid IV(A) <-> CMP + kdo2-lipid iva in the cytosol. 3-deoxy-D-manno-octulosonic acid transferase (EC 2.-.-.-), encoded by peg.3600.
- kdo2-lipid iva + Dodecanoyl-ACP -> Lauroyl-KDO2-lipid IV(A) + ACP in the cytosol. Endotoxin Synthesis (lauroyl transferase) (EC 2.3.1.-), encoded by (peg.1117) or (peg.2323).
- Lauroyl-KDO2-lipid IV(A) + Myristoyl-ACP -> kdo2-lipid a + ACP in the cytosol. Endotoxin Synthesis (myristoyl transferase) (EC 2.3.1.-), encoded by peg.1829.
- H2O + UDP-2,3-bis(3-hydroxytetradecanoyl)glucosamine -> UMP + Lipid X in the cytosol. UDP-2,3-bis(3-hydroxytetradecanoyl)glucosamine diphosphatase (EC 3.6.1.-), encoded by peg.520.
- H2O + Phosphoenolpyruvate + D-Arabinose5-phosphate -> Phosphate + H+ + 3-Deoxy-D-manno-octulosonate8-phosphate in the cytosol. 2-Dehydro-3-deoxy-D-octonate-8-phosphate (EC 4.1.2.16), encoded by peg.1713.
- H2O + 3-Deoxy-D-manno-octulosonate8-phosphate -> Phosphate + H+ + KDO in the cytosol. 3-Deoxy-D-manno-octulosonate-8-phosphate 8-phosphohydrolase (EC 3.1.3.45), encoded by peg.3202.
- CTP + KDO -> PPi + CMP-KDO in the cytosol. CTP:3-deoxy-D-manno-octulosonate cytidylyltransferase (EC 2.7.7.38), encoded by peg.953.
- UDP-N-acetylglucosamine <-> UDP-N-acetyl-D-galactosamine in the cytosol. UDP-N-acetyl-D-glucosamine 4-epimerase (EC 5.1.3.7), encoded by peg.743.
- D-Arabinose5-phosphate <-> D-Ribulose5-phosphate in the cytosol. D-Arabinose-5-phosphate ketol-isomerase (EC 5.3.1.13), encoded by peg.3201.